Cardiolipin Biosynthesis CL(a-13:0/15:0/21:0/25:0) (SMP0678749)

Organism: Rattus norvegicus
Category: Metabolite Pathway / Metabolic
Propagated by homology from SMP0232100

Description:
Cardiolipin (CL) is an important component of the inner mitochondrial membrane where it constitutes about 20% of the total lipid composition. It is essential for the optimal function of numerous enzymes that are involved in mitochondrial energy metabolism (Wikipedia). Cardiolipin biosynthesis occurs mainly in the mitochondria, but there also exists an alternative synthesis route for CDP-diacylglycerol that takes place in the endoplasmic reticulum. This second route may supplement this pathway. All membrane-localized enzymes are coloured dark green in the image. First, dihydroxyacetone phosphate (or glycerone phosphate) from glycolysis is used by the cytosolic enzyme glycerol-3-phosphate dehydrogenase [NAD(+)] to synthesize sn-glycerol 3-phosphate. Second, the mitochondrial outer membrane enzyme glycerol-3-phosphate acyltransferase esterifies an acyl-group to the sn-1 position of sn-glycerol 3-phosphate to form 1-acyl-sn-glycerol 3-phosphate (lysophosphatidic acid or LPA). Third, the enzyme 1-acyl-sn-glycerol-3-phosphate acyltransferase converts LPA into phosphatidic acid (PA or 1,2-diacyl-sn-glycerol 3-phosphate) by esterifying an acyl-group to the sn-2 position of the glycerol backbone. PA is then transferred to the inner mitochondrial membrane to continue cardiolipin synthesis. Fourth, magnesium-dependent phosphatidate cytidylyltransferase catalyzes the conversion of PA into CDP-diacylglycerol. Fifth, CDP-diacylglycerol--glycerol-3-phosphate 3-phosphatidyltransferase synthesizes phosphatidylglycerophosphate (PGP). Sixth, phosphatidylglycerophosphatase and protein-tyrosine phosphatase dephosphorylates PGP to form phosphatidylglycerol (PG). Last, cardiolipin synthase catalyzes the synthesis of cardiolipin by transferring a phosphatidyl group from a second CDP-diacylglycerol to PG. It requires a divalent metal cation cofactor.

References:
PMID 15057822, PMID 22673903, PMID 15489334, PMID 15632090